One subsystem of Core_model_1_0_0_alpha (Subasree514/Flux_Simulations), a genome-scale metabolic model of an organism or community that the file does not name: 4 reactions.

1. CDPREDUCT-RXN:NIL, EC 1.17.4.1
   CDP + Reduced thioredoxin -> H2O + Oxidized thioredoxin + dCDP  (plastid)

2. UDPREDUCT-RXN:NIL, EC 1.17.4.1
   UDP + Reduced thioredoxin -> Oxidized thioredoxin + H2O + dUDP  (plastid)

3. DUDPKIN-RXN:NIL, EC 2.7.4.6
   ATP + dUDP -> ADP + dUTP  (plastid)

4. DUTP-PYROP-RXN:dUTP pyrophosphatase, EC 3.6.1.23
   H2O + dUTP -> PPi + dUMP + H+  (plastid)

Subsystem: pyrimidine deoxyribonucleotides de novo biosynthesis I